# Folate transport and metabolism - Azoarcus sp. KH32C
KEGG pathway aza04981
Organism: Azoarcus sp. KH32C (Prokaryotes > Bacteria > Betaproteobacteria > Azoarcus)
The steps and any description are KEGG's general ones. This genome's genes are matched to them by orthology.
Class: Organismal Systems > Digestive system

## Genes
- dfrA (AZKH_1295): dihydrofolate reductase [K00287; EC 1.5.1.3]
- glyA (AZKH_1009): serine hydroxymethyltransferase [K00600; EC 2.1.2.1]
- glyA (AZKH_p0186): glycine hydroxymethyltransferase [K00600; EC 2.1.2.1]
- glyA (AZKH_p0655): glycine hydroxymethyltransferase [K00600; EC 2.1.2.1]
- thyA (AZKH_1296): thymidylate synthase [K00560; EC 2.1.1.45]
- metH (AZKH_4385): B12-dependent methionine synthase [K00548; EC 2.1.1.13]
- AZKH_p0164: hypothetical protein [K00548; EC 2.1.1.13]
